AGORA2 Escherichia coli 2866550: Glycolysis/gluconeogenesis
Organism: Escherichia coli 2866550
38 reactions and 67 genes.

- Water + Salicin 6-phosphate → 2-(Hydroxymethyl)phenol + D-Glucose 6-phosphate in the cytosol. 6-phospho-beta-glucosidase (EC 3.2.1.86), encoded by WP_000110316.1 or WP_001344773.1 or EC2866550_RS07460 or EC2866550_RS03475 or WP_000012618.1 or WP_001362685.1 or EC2866550_RS15150.
- D-Glucose 6-phosphate ⇌ beta-D-glucose 6-phosphate in the cytosol. alpha-D-Glucose 6-phosphate ketol-isomerase (EC 5.3.1.9), encoded by EC2866550_RS02030 or WP_001709462.1.
- beta-D-glucose 6-phosphate ⇌ D-Fructose 6-phosphate in the cytosol. beta-D-Glucose 6-phosphate ketol-isomerase (EC 5.3.1.9), encoded by EC2866550_RS02030 or WP_001709462.1.
- ATP + D-Fructose 6-phosphate → ADP + D-Fructose 1,6-bisphosphate + proton in the cytosol. Phosphofructokinase (EC 2.7.1.11), encoded by 1116029.3.2032_23.peg or 1116029.3.4555_22.peg.
- D-Fructose 1,6-bisphosphate ⇌ Dihydroxyacetone phosphate + Glyceraldehyde 3-phosphate in the cytosol. Fructose-Bisphosphate Aldolase (EC 4.1.2.13), encoded by 1116029.3.2417_4.peg or 1116029.3.3512_5.peg or 1116029.3.4093_5.peg.
- Dihydroxyacetone phosphate ⇌ Glyceraldehyde 3-phosphate in the cytosol. Triose-Phosphate Isomerase (EC 5.3.1.1), encoded by 1116029.3.4558_45.peg.
- Glyceraldehyde 3-phosphate + Nicotinamide adenine dinucleotide + hydrogenphosphate ⇌ 3-Phospho-D-glyceroyl phosphate + proton + Nicotinamide adenine dinucleotide - reduced in the cytosol. Glyceraldehyde-3-Phosphate Dehydrogenase (EC 1.2.1.12, 1.2.1.59), encoded by 1116029.3.1708_11.peg.
- 3-Phospho-D-glyceroyl phosphate + Water → 3-Phospho-D-glycerate + proton + hydrogenphosphate in the cytosol. Acylphosphatase (EC 3.6.1.7), encoded by EC2866550_RS17915.
- 3-Phospho-D-glycerate + ATP ⇌ 3-Phospho-D-glyceroyl phosphate + ADP in the cytosol. Phosphoglycerate Kinase (EC 2.7.2.3), encoded by 1116029.3.3513_30.peg.
- 3-Phospho-D-glyceroyl phosphate ⇌ 2,3-bisphosphonato-D-glycerate(5-) + proton in the cytosol. Diphosphoglyceromutase (EC 5.4.2.4), encoded by EC2866550_RS12680.
- D-Glycerate 2-phosphate ⇌ 3-Phospho-D-glycerate in the cytosol. Phosphoglycerate Mutase (EC 5.4.2.1, 5.4.2.11, 5.4.2.12), encoded by 1116029.3.5096_33.peg or 1116029.3.919_33.peg.
- D-Fructose 1,6-bisphosphate + Water → D-Fructose 6-phosphate + hydrogenphosphate in the cytosol. Fructose-Bisphosphatase (EC 3.1.3.11), encoded by 1116029.3.3517_10.peg or 1116029.3.4564_10.peg or 1116029.3.4948_8.peg.
- D-Glucose 6-phosphate ⇌ D-Fructose 6-phosphate in the cytosol. Glucose-6-Phosphate Isomerase (EC 5.3.1.9), encoded by 1116029.3.4662_27.peg.
- beta D-Glucose 1-phosphate ⇌ beta-D-glucose 6-phosphate in the cytosol. phosphoglucomutase (EC 5.4.2.2), encoded by (EC2866550_RS16220 or WP_000775799.1) or (EC2866550_RS16220 or WP_000775799.1).
- D-Glucose 1-phosphate ⇌ D-Glucose 6-phosphate in the cytosol. Phosphoglucomutase (EC 5.4.2.2, 5.4.2.5, 5.4.2.8), encoded by (EC2866550_RS19760 or WP_001295675.1) or (EC2866550_RS16220 or WP_000775799.1).
- Water + Salicin 6-phosphate → 2-(Hydroxymethyl)phenol + beta-D-glucose 6-phosphate in the cytosol. Salicin 6 phosphate glucohydrolase (EC 3.2.1.86), encoded by EC2866550_RS08485 or (WP_001362685.1 or EC2866550_RS15150 or WP_000012618.1 or EC2866550_RS03475 or EC2866550_RS07460 or WP_000110316.1 or WP_001344773.1) or (EC2866550_RS07460 or EC2866550_RS03475 or WP_001362685.1 or WP_000012618.1 or EC2866550_RS15150 or WP_001344773.1 or WP_000110316.1).
- Arbutin 6-phosphate + Water → D-Glucose 6-phosphate + Hydroquinone in the cytosol. Arbutin 6-phosphate glucohydrolase (EC 3.2.1.86), encoded by WP_000110316.1 or WP_001344773.1 or WP_001362685.1 or WP_000012618.1 or EC2866550_RS15150 or EC2866550_RS07460 or EC2866550_RS03475.
- Arbutin 6-phosphate + Water → beta-D-glucose 6-phosphate + Hydroquinone in the cytosol. Arbutin 6-phosphate glucohydrolase (EC 3.2.1.86), encoded by EC2866550_RS08485 or (WP_000012618.1 or WP_001362685.1 or EC2866550_RS15150 or EC2866550_RS03475 or EC2866550_RS07460 or WP_000110316.1 or WP_001344773.1) or (WP_001344773.1 or WP_000110316.1 or WP_001362685.1 or EC2866550_RS15150 or WP_000012618.1 or EC2866550_RS03475 or EC2866550_RS07460).
- alpha-D-Hexose 1-phosphate ⇌ alpha-D-Hexose 6-phosphate in the cytosol. alpha-D-Hexose 1-phosphate 1,6-phosphomutase, encoded by WP_000775799.1 or EC2866550_RS16220.
- Ethanol + Nicotinamide adenine dinucleotide ⇌ Acetaldehyde + proton + Nicotinamide adenine dinucleotide - reduced in the cytosol. alcohol dehydrogenase (ethanol) (EC 1.1.1.1, 1.1.1.71), encoded by (EC2866550_RS21425 or EC2866550_RS15510 or EC2866550_RS00605 or WP_000737340.1 or EC2866550_RS04140 or EC2866550_RS16595) or (EC2866550_RS21425 or EC2866550_RS15510 or EC2866550_RS00605 or WP_000737340.1 or EC2866550_RS04140 or EC2866550_RS16595).
- Acetaldehyde + Water + Nicotinamide adenine dinucleotide → Acetate + 2 proton + Nicotinamide adenine dinucleotide - reduced in the cytosol. Aldehyde Dehydrogenase (Acetaldehyde, NAD) (EC 1.2.1.3, 1.2.1.5), encoded by WP_000183978.1 or WP_000115948.1 or WP_000153502.1 or WP_001075711.1.
- Acetate + ATP + Coenzyme A → Acetyl-CoA + AMP + Diphosphate in the cytosol. Acetyl Coenzyme A Synthetase (EC 6.2.1.1), encoded by EC2866550_RS01805 or WP_000078239.1.
- S-Acetyldihydrolipoamide + Coenzyme A ⇌ Acetyl-CoA + dihydrolipoamide in the cytosol. pyruvate dehydrogenase (dihydrolipoamide) reversible (EC 2.3.1.12), encoded by EC2866550_RS22405.
- dihydrolipoamide + Nicotinamide adenine dinucleotide → proton + lipoamide + Nicotinamide adenine dinucleotide - reduced in the cytosol. pyruvate dehydrogenase (dihydrolipoamide dehydrogenase) (EC 1.8.1.4), encoded by EC2866550_RS22400 or EC2866550_RS22400 or EC2866550_RS21535.
- D-Glyceraldehyde + Water + Nicotinamide adenine dinucleotide → D-glycerate + 2 proton + Nicotinamide adenine dinucleotide - reduced in the cytosol. aldehyde dehydrogenase D glyceraldehyde NAD, encoded by WP_000183978.1 or WP_000115948.1 or WP_000153502.1 or WP_001075711.1.
- 6-Phospho-beta-D-glucosyl-(1,4)-D-glucose + Water → D-Glucose 6-phosphate + D-glucose in the cytosol. 6-phospho-beta-glucosidase (EC 3.2.1.86), encoded by (EC2866550_RS07460 or EC2866550_RS03475 or EC2866550_RS15150 or WP_001362685.1 or WP_000012618.1 or WP_000110316.1 or WP_001344773.1) or (WP_000110316.1 or WP_001344773.1 or WP_000012618.1 or WP_001362685.1 or EC2866550_RS15150 or EC2866550_RS03475 or EC2866550_RS07460).
- beta D-glucose ⇌ D-glucose in the cytosol. aldose 1-epimerase (glucose), reversible (EC 5.1.3.3), encoded by (EC2866550_RS19435 or WP_001167553.1) or EC2866550_RS19420.
- ATP + D-glucose → ADP + D-Glucose 6-phosphate + proton in the cytosol. Hexokinase (D-Glucose:ATP) (EC 2.7.1.1, 2.7.1.2), encoded by EC2866550_RS10075 or WP_000170349.1.
- D-Glycerate 2-phosphate ⇌ Water + Phosphoenolpyruvate in the cytosol. Enolase (EC 4.2.1.11), encoded by 1116029.3.3340_3.peg.
- ADP + proton + Phosphoenolpyruvate → ATP + Pyruvate in the cytosol. Pyruvate Kinase (EC 2.7.1.40), encoded by 1116029.3.1984_36.peg or 1116029.3.2173_36.peg.
- L-lactate + Nicotinamide adenine dinucleotide ⇌ proton + Nicotinamide adenine dinucleotide - reduced + Pyruvate in the cytosol. L-Lactate Dehydrogenase (EC 1.1.1.27), encoded by EC2866550_RS04045 or EC2866550_RS04045.
- ATP + Water + Pyruvate → AMP + 2 proton + Phosphoenolpyruvate + hydrogenphosphate in the cytosol. phosphoenolpyruvate synthase (EC 2.7.9.2), encoded by WP_000069375.1 or EC2866550_RS14385.
- ATP + D-Fructose 1-phosphate → ADP + D-Fructose 1,6-bisphosphate + proton in the cytosol. fructose-1-phosphate kinase (EC 2.7.1.56), encoded by ((EC2866550_RS11370 or WP_000091263.1) and unknown gene) or (WP_000053418.1 or EC2866550_RS19430).
- D-Glucose 1-phosphate + Water → D-glucose + hydrogenphosphate in the cytosol. Glucose-1-phosphatase, irreversible, encoded by EC2866550_RS17750 or WP_001703939.1.
- ATP + D-Glucose 1-phosphate + proton → ADP alpha-D-glucoside(2-) + Diphosphate in the cytosol. glucose-1-phosphate adenylyltransferase (EC 2.7.7.27), encoded by unknown gene and (EC2866550_RS04980 or WP_000253975.1).
- ATP + beta D-glucose → ADP + beta-D-glucose 6-phosphate + proton in the cytosol. ATPD-glucose 6-phosphotransferase (EC 2.7.1.1), encoded by WP_000170349.1 or EC2866550_RS10075.
- 3-Phospho-D-erythronate ⇌ Water + Phosphoenol-4-deoxy-3-tetrulosonate in the cytosol. 3-Phospho-D-erythronate hydro-lyase, encoded by EC2866550_RS10950 or WP_001478295.1.
- ATP + D-Tagatose 6-phosphate → ADP + proton + D-Tagatose 1,6-biphosphate in the cytosol. Phosphofructokinase (EC 2.7.1.11), encoded by ((WP_000091263.1 or EC2866550_RS11370) and unknown gene) or EC2866550_RS02535 or (WP_000053418.1 or EC2866550_RS19430).